A KEGG organism pathway
Organism: Streptomyces sp. TN58 (Prokaryotes > Bacteria > Actinomycetota > Streptomyces)
The steps and any description are KEGG's general ones. This genome's genes are matched to them by orthology.

## Genes
  BSL84_17740: peptidyl-prolyl cis-trans isomerase [K03767; EC 5.2.1.8]

This pathway is Viral life cycle - HIV-1 - Streptomyces sp. TN58.
KEGG pathway sttn03250
Class: Genetic Information Processing > Information processing in viruses
